Tyrosine metabolism in Acidaminococcus fermentans DSM 20731
Subsystem of EMBL GEMs Acidaminococcus fermentans DSM 20731, a genome-scale metabolic model of Acidaminococcus fermentans DSM 20731. It holds 3 reactions and 1 gene.
The model file names no subsystems; reactions are grouped by the subsystem or pathway that their identifiers have in BiGG, VMH, KEGG or MetaCyc, so a group may be only a fragment of its pathway.

1. 4 carboxy 2 hydroxymuconate 6 semialdehyde dehydrogenase, EC 1.2.1.60
   H2O + NAD+ + 2-Hydroxy-5-carboxymethylmuconate-Semialdehyde -> 2 H+ + NADH + 5-Carboxymethyl-2-hydroxymuconate  (cytosol)

2. 2-hydroxyhepta-2,4-diene-1,7-dioate isomerase
   2-Hydroxyhepta-2-4-dienedioate <-> 2-Oxohept-3-ene-1,7-dioate  (cytosol)
   Genes: ACFER_RS03240

3. 2-oxo-hept-3-ene-1,7-dioate hydratase, EC 4.2.1.-
   H2O + 2-Oxohept-3-ene-1,7-dioate -> 2,4-Dihydroxyhept-2-enedioate  (cytosol)